Model Exported from COBRA Toolbox (h-escoffier/MetabolicMediaLibrary): Transport, extracellular (part 4 of 20)
Organism: Homo sapiens
2851 reactions and 317 genes.

- Sodium [extracellular] + L-Cysteine [extracellular] + L-Arginine [cytoplasm] -> Sodium [cytoplasm] + L-Cysteine [cytoplasm] + L-Arginine [extracellular]. Y+Lat2 Utilized Transport, encoded by SLC7A6. PMID 14770309, 14770310.
- L-Arginine [extracellular] + L-Phenylalanine [cytoplasm] -> L-Arginine [cytoplasm] + L-Phenylalanine [extracellular]. Amino Acid-Polyamine-Organocation (Apc) Tcdb:2.A.3.8.15, encoded by SLC7A9. PMID 14770309, 14770310.
- Sodium [extracellular] + L-Arginine [cytoplasm] + L-Leucine [extracellular] -> Sodium [cytoplasm] + L-Arginine [extracellular] + L-Leucine [cytoplasm]. Y+Lat2 Utilized Transport, encoded by SLC7A6. PMID 14770309, 14770310.
- L-Arginine [extracellular] + L-Tyrosine [cytoplasm] -> L-Arginine [cytoplasm] + L-Tyrosine [extracellular]. Amino Acid-Polyamine-Organocation (Apc) Tcdb:2.A.3.8.15, encoded by SLC7A9. PMID 14770309, 14770310.
- Sodium [extracellular] + L-Arginine [cytoplasm] + L-Proline [extracellular] -> Sodium [cytoplasm] + L-Arginine [extracellular] + L-Proline [cytoplasm]. Y+Lat2 Utilized Transport, encoded by SLC7A6. PMID 14770309, 14770310.
- L-Cysteine [cytoplasm] + L-Arginine [extracellular] -> L-Cysteine [extracellular] + L-Arginine [cytoplasm]. Amino Acid-Polyamine-Organocation (Apc) Tcdb:2.A.3.8.15, encoded by SLC7A9. PMID 14770309, 14770310.
- Sodium [extracellular] + L-Asparagine [extracellular] + L-Arginine [cytoplasm] -> Sodium [cytoplasm] + L-Asparagine [cytoplasm] + L-Arginine [extracellular]. Y+Lat2 Utilized Transport, encoded by SLC7A6. PMID 14770309, 14770310.
- L-Arginine [extracellular] + L-Leucine [cytoplasm] -> L-Arginine [cytoplasm] + L-Leucine [extracellular]. Amino Acid-Polyamine-Organocation (Apc) Tcdb:2.A.3.8.15, encoded by SLC7A9. PMID 14770309, 14770310.
- Sodium [extracellular] + L-Arginine [cytoplasm] + L-Valine [extracellular] -> Sodium [cytoplasm] + L-Arginine [extracellular] + L-Valine [cytoplasm]. Y+Lat2 Utilized Transport, encoded by SLC7A6. PMID 14770309, 14770310.
- L-Arginine [extracellular] + L-Proline [cytoplasm] -> L-Arginine [cytoplasm] + L-Proline [extracellular]. Amino Acid-Polyamine-Organocation (Apc) Tcdb:2.A.3.8.15, encoded by SLC7A9. PMID 14770309, 14770310.
- Sodium [extracellular] + L-Threonine [extracellular] + L-Arginine [cytoplasm] -> Sodium [cytoplasm] + L-Threonine [cytoplasm] + L-Arginine [extracellular]. Y+Lat2 Utilized Transport, encoded by SLC7A6. PMID 14770309, 14770310.
- L-Asparagine [cytoplasm] + L-Arginine [extracellular] -> L-Asparagine [extracellular] + L-Arginine [cytoplasm]. Amino Acid-Polyamine-Organocation (Apc) Tcdb:2.A.3.8.15, encoded by SLC7A9. PMID 14770309, 14770310.
- Sodium [extracellular] + L-Arginine [cytoplasm] + L-Homoserine [extracellular] -> Sodium [cytoplasm] + L-Arginine [extracellular] + L-Homoserine [cytoplasm]. Y+Lat2 Utilized Transport, encoded by SLC7A6. PMID 14770309, 14770310.
- L-Arginine [extracellular] + L-Valine [cytoplasm] -> L-Arginine [cytoplasm] + L-Valine [extracellular]. Amino Acid-Polyamine-Organocation (Apc) Tcdb:2.A.3.8.15, encoded by SLC7A9. PMID 14770309, 14770310.
- Sodium [extracellular] + L-Arginine [cytoplasm] + L-Isoleucine [extracellular] -> Sodium [cytoplasm] + L-Arginine [extracellular] + L-Isoleucine [cytoplasm]. Y+Lat2 Utilized Transport, encoded by SLC7A6. PMID 14770309, 14770310.
- L-Threonine [cytoplasm] + L-Arginine [extracellular] -> L-Threonine [extracellular] + L-Arginine [cytoplasm]. Amino Acid-Polyamine-Organocation (Apc) Tcdb:2.A.3.8.15, encoded by SLC7A9. PMID 14770309, 14770310.
- Proton [extracellular] + L-Alanine [extracellular] + L-Arginine [cytoplasm] -> Proton [cytoplasm] + L-Alanine [cytoplasm] + L-Arginine [extracellular]. Transport of Alanine by Y+Lat1 Or Y+Lat2 with Symporter of H, encoded by (SLC3A2 and SLC7A6) or (SLC7A7 and SLC3A2). PMID 11546643, 18195088.
- L-Arginine [extracellular] + L-Homoserine [cytoplasm] -> L-Arginine [cytoplasm] + L-Homoserine [extracellular]. Amino Acid-Polyamine-Organocation (Apc) Tcdb:2.A.3.8.15, encoded by SLC7A9. PMID 14770309, 14770310.
- Proton [extracellular] + L-Glutamine [extracellular] + L-Arginine [cytoplasm] -> Proton [cytoplasm] + L-Glutamine [cytoplasm] + L-Arginine [extracellular]. Transport of Glutamine by Y+Lat1 Or Y+Lat2 with Symporter of H, encoded by (SLC3A2 and SLC7A6) or (SLC7A7 and SLC3A2). PMID 11546643, 18195088.
- L-Arginine [extracellular] + L-Isoleucine [cytoplasm] -> L-Arginine [cytoplasm] + L-Isoleucine [extracellular]. Amino Acid-Polyamine-Organocation (Apc) Tcdb:2.A.3.8.15, encoded by SLC7A9. PMID 14770309, 14770310.
- Sodium [extracellular] + L-Arginine [cytoplasm] + L-Histidine [extracellular] -> Sodium [cytoplasm] + L-Arginine [extracellular] + L-Histidine [cytoplasm]. Transport of L-Histidine by Y+Lat1 Or Y+Lat2 Transporters, encoded by (SLC3A2 and SLC7A6) or (SLC7A7 and SLC3A2). PMID 11546643, 18195088.
- 2 Sodium [extracellular] + L-Arginine [extracellular] + Chloride [extracellular] -> 2 Sodium [cytoplasm] + L-Arginine [cytoplasm] + Chloride [cytoplasm]. Transport of L-Arginine by Atb0 Transporter, encoded by SLC6A14. PMID 18195088.
- Proton [extracellular] + L-Arginine [cytoplasm] + L-Histidine [extracellular] -> Proton [cytoplasm] + L-Arginine [extracellular] + L-Histidine [cytoplasm]. Transport of Histidine by Y+Lat1 Or Y+Lat2 with Symporter of H, encoded by (SLC3A2 and SLC7A6) or (SLC7A7 and SLC3A2). PMID 11546643, 18195088.
- Sodium [extracellular] + L-Arginine [extracellular] + Chloride [extracellular] -> Sodium [cytoplasm] + L-Arginine [cytoplasm] + Chloride [cytoplasm]. Arginine Transport by B0At3, encoded by SLC6A18 and CLTRN.
- Proton [extracellular] + L-Arginine [cytoplasm] + L-Leucine [extracellular] -> Proton [cytoplasm] + L-Arginine [extracellular] + L-Leucine [cytoplasm]. Transport of Leucine by Y+Lat1 Or Y+Lat2 with Symporter of H, encoded by (SLC3A2 and SLC7A6) or (SLC7A7 and SLC3A2). PMID 11546643, 18195088.
- L-Arginine [extracellular] <-> L-Arginine [cytoplasm]. L-Arginine Transport via Diffusion, encoded by SLC7A1 or SLC7A2 or SLC7A3. PMID 21749716. taken from RBC model
- Proton [extracellular] + L-Arginine [cytoplasm] + L-Methionine [extracellular] -> Proton [cytoplasm] + L-Arginine [extracellular] + L-Methionine [cytoplasm]. Transport of Methionine by Y+Lat1 Or Y+Lat2 with Symporter of H, encoded by (SLC3A2 and SLC7A6) or (SLC7A7 and SLC3A2). PMID 11546643, 18195088.
- Ornithine [cytoplasm] + L-Arginine [extracellular] <-> L-Arginine [cytoplasm] + Ornithine [extracellular]. Y+Lat2 Utilized Transport, encoded by SLC7A6. PMID 14770309, 14770310.
- Proton [extracellular] + L-Arginine [cytoplasm] + L-Phenylalanine [extracellular] -> Proton [cytoplasm] + L-Arginine [extracellular] + L-Phenylalanine [cytoplasm]. Transport of Phenylalanine by Y+Lat1 Or Y+Lat2 with Symport of H, encoded by (SLC3A2 and SLC7A6) or (SLC7A7 and SLC3A2). PMID 11546643, 18195088.
- L-Arginine [extracellular] + Putrescine [cytoplasm] -> L-Arginine [cytoplasm] + Putrescine [extracellular]. Putrescine Export via Putrescine/Arginine Exchanger (EC 3.6.3.44), encoded by SLC3A2 and SLC7A7. diamine/arginine exporter in colon cells (demonstrated for putrescine, probable mechanism = putrescine/arginine antiport)
- Putrescine [extracellular] <-> Putrescine [cytoplasm]. Diffusion of Putriscine into the Endothelial Cells, no gene assigned. PMID 9505881, 11564949. putriscine uptake by the cells via passive diffusion, reported to be more rapid at the basolateral side.
- L-Arginine [extracellular] + N(1)-Acetylspermidine [cytoplasm] -> L-Arginine [cytoplasm] + N(1)-Acetylspermidine [extracellular]. Transport by Y+Lat-2 into Extracellular Space, encoded by SLC7A6 and SLC3A2. PMID 18660501. Transport by DAX, which is a heterodimer composed of SLC3A2 and a y+ LAT light chain
- L-Phenylalanine [extracellular] <-> L-Phenylalanine [cytoplasm]. Transport of L-Phenylalanine  via Diffusion, encoded by SLC16A10 or SLC43A2 or SLC43A1. PMID 11827462, 14624363, 15659399.
- Glycine [extracellular] + L-Phenylalanine [cytoplasm] <-> Glycine [cytoplasm] + L-Phenylalanine [extracellular]. Amino Acid-Polyamine-Organocation (Apc) Tcdb:2.A.3.8.1, encoded by SLC7A5. PMID 14770309, 14770310.
- D-Alanine [extracellular] + Glycine [cytoplasm] <-> D-Alanine [cytoplasm] + Glycine [extracellular]. D-Alanine/Glycine Reversible Antiport, encoded by SLC7A10 and SLC3A2. PMID 10734121, 10863037, 14770310.
- D-Alanine [extracellular] + L-Glutamine [cytoplasm] <-> D-Alanine [cytoplasm] + L-Glutamine [extracellular]. L-Alanine/Glutamine Reversible Antiport, encoded by SLC7A10 and SLC3A2. PMID 10734121, 10863037, 14770310.
- Proton [extracellular] + D-Alanine [extracellular] <-> Proton [cytoplasm] + D-Alanine [cytoplasm]. D-Alanine Transport via Proton Symport, encoded by SLC36A1. PMID 11390972, 11959859.
- D-Alanine [cytoplasm] -> D-Alanine [extracellular]. Secretion of D-Alanine, no gene assigned. no specific transporter for exit of D-alanine could be found, so diffusion mechanism is assumed.
- L-Cysteine [extracellular] + L-Glutamine [cytoplasm] <-> L-Cysteine [cytoplasm] + L-Glutamine [extracellular]. L-Cysteine/L-Glutamine Reversible Exchanger, encoded by (SLC3A2 and SLC7A10) or (SLC7A5 and SLC3A2). PMID 10734121, 10863037, 14770310.
- Sodium [extracellular] + L-Asparagine [extracellular] + L-Cysteine [cytoplasm] -> Sodium [cytoplasm] + L-Asparagine [cytoplasm] + L-Cysteine [extracellular]. L-Cysteine/L-Asparagine Na-Dependent Exchange (Asn-L In), encoded by SLC1A5. PMID 14530974. SAB see Kanai and Hediger 2004 (2003), PMID 14530974
- Proton [cytoplasm] + 2 Sodium [extracellular] + L-Asparagine [extracellular] <-> Proton [extracellular] + 2 Sodium [cytoplasm] + L-Asparagine [cytoplasm]. Asparagine Transport (Na, H Coupled), encoded by SLC38A5 or SLC38A3. PMID 10823827, 12845534. SAB based om PMID 10823827
- Sodium [extracellular] + L-Asparagine [cytoplasm] + L-Cysteine [extracellular] -> Sodium [cytoplasm] + L-Asparagine [extracellular] + L-Cysteine [cytoplasm]. L-Cysteine/L-Asparagine Na-Dependent Exchange (Cys-L In), encoded by SLC1A5. PMID 14530974. SAB see Kanai and Hediger 2004 (2003), PMID 14530974
- Sodium [extracellular] + L-Asparagine [extracellular] + L-Glutamine [cytoplasm] -> Sodium [cytoplasm] + L-Asparagine [cytoplasm] + L-Glutamine [extracellular]. L-Glutamine/L-Asparagine Na-Dependent Exchange (Asn-L In), encoded by SLC1A5. PMID 14530974. SAB see Kanai and Hediger 2004 (2003), PMID 14530974
- Sodium [extracellular] + L-Asparagine [cytoplasm] + L-Glutamine [extracellular] -> Sodium [cytoplasm] + L-Asparagine [extracellular] + L-Glutamine [cytoplasm]. L-Glutamine/L-Asparagine Na-Dependent Exchange (Gln-L In), encoded by SLC1A5. PMID 14530974. SAB see Kanai and Hediger 2004 (2003), PMID 14530974
- Sodium [extracellular] + L-Asparagine [extracellular] + L-Serine [cytoplasm] -> Sodium [cytoplasm] + L-Asparagine [cytoplasm] + L-Serine [extracellular]. L-Serine/L-Asparagine Na-Dependent Exchange (Asn-L In), encoded by SLC1A5. PMID 14530974. SAB see Kanai and Hediger 2004 (2003), PMID 14530974
- Sodium [extracellular] + L-Asparagine [cytoplasm] + L-Serine [extracellular] -> Sodium [cytoplasm] + L-Asparagine [extracellular] + L-Serine [cytoplasm]. L-Serine/L-Asparagine Na-Dependent Exchange (Ser-L In), encoded by SLC1A5. PMID 14530974. SAB see Kanai and Hediger 2004 (2003), PMID 14530974
- Sodium [extracellular] + L-Asparagine [extracellular] -> Sodium [cytoplasm] + L-Asparagine [cytoplasm]. L-Asparagine Transport in via Sodium Symport, encoded by SLC38A1 or SLC6A14 or SLC38A2 or SLC38A4 or (SLC6A19 and CLTRN) or (SLC6A19 and ACE2). PMID 10747860, 10891391, 10930503, 11325958, 11342143, 11414754.
- Sodium [extracellular] + L-Asparagine [cytoplasm] + L-Threonine [extracellular] -> Sodium [cytoplasm] + L-Asparagine [extracellular] + L-Threonine [cytoplasm]. L-Threonine/L-Asparagine Na-Dependent Exchange (Thr-L In), encoded by SLC1A5. PMID 14530974. SAB see Kanai and Hediger 2004 (2003), PMID 14530974
- Sodium [extracellular] + L-Asparagine [extracellular] + L-Threonine [cytoplasm] -> Sodium [cytoplasm] + L-Asparagine [cytoplasm] + L-Threonine [extracellular]. L-Threonine/L-Asparagine Na-Dependent Exchange (Asn-L In), encoded by SLC1A5. PMID 14530974. SAB see Kanai and Hediger 2004 (2003), PMID 14530974
- L-Asparagine [cytoplasm] + Glycine [extracellular] <-> L-Asparagine [extracellular] + Glycine [cytoplasm]. Amino Acid-Polyamine-Organocation (Apc) Tcdb:2.A.3.8.1, encoded by SLC7A5. PMID 14770309, 14770310.
- L-Asparagine [cytoplasm] + L-Glutamine [extracellular] <-> L-Asparagine [extracellular] + L-Glutamine [cytoplasm]. Amino Acid-Polyamine-Organocation (Apc) Tcdb:2.A.3.8.1, encoded by SLC7A5. PMID 14770309, 14770310.
- L-Asparagine [cytoplasm] + L-Serine [extracellular] <-> L-Asparagine [extracellular] + L-Serine [cytoplasm]. Amino Acid-Polyamine-Organocation (Apc) Tcdb:2.A.3.8.1, encoded by SLC7A5. PMID 14770309, 14770310.
- L-Asparagine [cytoplasm] + L-Methionine [extracellular] <-> L-Asparagine [extracellular] + L-Methionine [cytoplasm]. Amino Acid-Polyamine-Organocation (Apc) Tcdb:2.A.3.8.1, encoded by SLC7A5. PMID 14770309, 14770310.
- L-Asparagine [cytoplasm] + L-Tryptophan [extracellular] <-> L-Asparagine [extracellular] + L-Tryptophan [cytoplasm]. Amino Acid-Polyamine-Organocation (Apc) Tcdb:2.A.3.8.1, encoded by SLC7A5. PMID 14770309, 14770310.
- L-Asparagine [cytoplasm] + L-Phenylalanine [extracellular] <-> L-Asparagine [extracellular] + L-Phenylalanine [cytoplasm]. Amino Acid-Polyamine-Organocation (Apc) Tcdb:2.A.3.8.1, encoded by SLC7A5. PMID 14770309, 14770310.
- L-Asparagine [cytoplasm] + L-Tyrosine [extracellular] <-> L-Asparagine [extracellular] + L-Tyrosine [cytoplasm]. Amino Acid-Polyamine-Organocation (Apc) Tcdb:2.A.3.8.1, encoded by SLC7A5. PMID 14770309, 14770310.
- L-Asparagine [cytoplasm] + L-Cysteine [extracellular] <-> L-Asparagine [extracellular] + L-Cysteine [cytoplasm]. Amino Acid-Polyamine-Organocation (Apc) Tcdb:2.A.3.8.1, encoded by SLC7A5. PMID 14770309, 14770310.
- L-Asparagine [cytoplasm] + L-Leucine [extracellular] <-> L-Asparagine [extracellular] + L-Leucine [cytoplasm]. Amino Acid-Polyamine-Organocation (Apc) Tcdb:2.A.3.8.1, encoded by SLC7A5. PMID 14770309, 14770310.
- L-Asparagine [cytoplasm] + L-Proline [extracellular] <-> L-Asparagine [extracellular] + L-Proline [cytoplasm]. Amino Acid-Polyamine-Organocation (Apc) Tcdb:2.A.3.8.1, encoded by SLC7A5. PMID 14770309, 14770310.
- L-Asparagine [extracellular] + L-Valine [cytoplasm] <-> L-Asparagine [cytoplasm] + L-Valine [extracellular]. Amino Acid-Polyamine-Organocation (Apc) Tcdb:2.A.3.8.1, encoded by SLC7A5. PMID 14770309, 14770310.
- L-Asparagine [extracellular] + L-Threonine [cytoplasm] <-> L-Asparagine [cytoplasm] + L-Threonine [extracellular]. Amino Acid-Polyamine-Organocation (Apc) Tcdb:2.A.3.8.1, encoded by SLC7A5. PMID 14770309, 14770310.
- L-Asparagine [extracellular] + L-Homoserine [cytoplasm] <-> L-Asparagine [cytoplasm] + L-Homoserine [extracellular]. Amino Acid-Polyamine-Organocation (Apc) Tcdb:2.A.3.8.1, encoded by SLC7A5. PMID 14770309, 14770310.
- L-Asparagine [extracellular] + L-Isoleucine [cytoplasm] <-> L-Asparagine [cytoplasm] + L-Isoleucine [extracellular]. Amino Acid-Polyamine-Organocation (Apc) Tcdb:2.A.3.8.1, encoded by SLC7A5. PMID 14770309, 14770310.
- Sodium [extracellular] + L-Asparagine [cytoplasm] + Glycine [extracellular] -> Sodium [cytoplasm] + L-Asparagine [extracellular] + Glycine [cytoplasm]. Y+Lat2 Utilized Transport, encoded by SLC7A6. PMID 14770309, 14770310.
- Sodium [extracellular] + L-Asparagine [extracellular] + Glycine [cytoplasm] -> Sodium [cytoplasm] + L-Asparagine [cytoplasm] + Glycine [extracellular]. Y+Lat2 Utilized Transport, encoded by SLC7A6. PMID 14770309, 14770310.
- Sodium [extracellular] + L-Asparagine [cytoplasm] + L-Methionine [extracellular] -> Sodium [cytoplasm] + L-Asparagine [extracellular] + L-Methionine [cytoplasm]. Y+Lat2 Utilized Transport, encoded by SLC7A6. PMID 14770309, 14770310.
- Sodium [extracellular] + L-Asparagine [extracellular] + L-Methionine [cytoplasm] -> Sodium [cytoplasm] + L-Asparagine [cytoplasm] + L-Methionine [extracellular]. Y+Lat2 Utilized Transport, encoded by SLC7A6. PMID 14770309, 14770310.
- Sodium [extracellular] + L-Asparagine [cytoplasm] + L-Tryptophan [extracellular] -> Sodium [cytoplasm] + L-Asparagine [extracellular] + L-Tryptophan [cytoplasm]. Y+Lat2 Utilized Transport, encoded by SLC7A6. PMID 14770309, 14770310.
- Sodium [extracellular] + L-Asparagine [extracellular] + L-Tryptophan [cytoplasm] -> Sodium [cytoplasm] + L-Asparagine [cytoplasm] + L-Tryptophan [extracellular]. Y+Lat2 Utilized Transport, encoded by SLC7A6. PMID 14770309, 14770310.
- Sodium [extracellular] + L-Asparagine [cytoplasm] + L-Phenylalanine [extracellular] -> Sodium [cytoplasm] + L-Asparagine [extracellular] + L-Phenylalanine [cytoplasm]. Y+Lat2 Utilized Transport, encoded by SLC7A6. PMID 14770309, 14770310.
- Sodium [extracellular] + L-Asparagine [extracellular] + L-Phenylalanine [cytoplasm] -> Sodium [cytoplasm] + L-Asparagine [cytoplasm] + L-Phenylalanine [extracellular]. Y+Lat2 Utilized Transport, encoded by SLC7A6. PMID 14770309, 14770310.
- Sodium [extracellular] + L-Asparagine [cytoplasm] + L-Tyrosine [extracellular] -> Sodium [cytoplasm] + L-Asparagine [extracellular] + L-Tyrosine [cytoplasm]. Y+Lat2 Utilized Transport, encoded by SLC7A6. PMID 14770309, 14770310.
- Sodium [extracellular] + L-Asparagine [extracellular] + L-Tyrosine [cytoplasm] -> Sodium [cytoplasm] + L-Asparagine [cytoplasm] + L-Tyrosine [extracellular]. Y+Lat2 Utilized Transport, encoded by SLC7A6. PMID 14770309, 14770310.
- Sodium [extracellular] + L-Asparagine [cytoplasm] + L-Leucine [extracellular] -> Sodium [cytoplasm] + L-Asparagine [extracellular] + L-Leucine [cytoplasm]. Y+Lat2 Utilized Transport, encoded by SLC7A6. PMID 14770309, 14770310.
- Sodium [extracellular] + L-Asparagine [extracellular] + L-Leucine [cytoplasm] -> Sodium [cytoplasm] + L-Asparagine [cytoplasm] + L-Leucine [extracellular]. Y+Lat2 Utilized Transport, encoded by SLC7A6. PMID 14770309, 14770310.
- Sodium [extracellular] + L-Asparagine [cytoplasm] + L-Proline [extracellular] -> Sodium [cytoplasm] + L-Asparagine [extracellular] + L-Proline [cytoplasm]. Y+Lat2 Utilized Transport, encoded by SLC7A6. PMID 14770309, 14770310.
- Sodium [extracellular] + L-Asparagine [extracellular] + L-Proline [cytoplasm] -> Sodium [cytoplasm] + L-Asparagine [cytoplasm] + L-Proline [extracellular]. Y+Lat2 Utilized Transport, encoded by SLC7A6. PMID 14770309, 14770310.
- Sodium [extracellular] + L-Asparagine [cytoplasm] + L-Valine [extracellular] -> Sodium [cytoplasm] + L-Asparagine [extracellular] + L-Valine [cytoplasm]. Y+Lat2 Utilized Transport, encoded by SLC7A6. PMID 14770309, 14770310.
- Sodium [extracellular] + L-Asparagine [extracellular] + L-Valine [cytoplasm] -> Sodium [cytoplasm] + L-Asparagine [cytoplasm] + L-Valine [extracellular]. Y+Lat2 Utilized Transport, encoded by SLC7A6. PMID 14770309, 14770310.
- Sodium [extracellular] + L-Asparagine [cytoplasm] + L-Homoserine [extracellular] -> Sodium [cytoplasm] + L-Asparagine [extracellular] + L-Homoserine [cytoplasm]. Y+Lat2 Utilized Transport, encoded by SLC7A6. PMID 14770309, 14770310.
- Sodium [extracellular] + L-Asparagine [extracellular] + L-Homoserine [cytoplasm] -> Sodium [cytoplasm] + L-Asparagine [cytoplasm] + L-Homoserine [extracellular]. Y+Lat2 Utilized Transport, encoded by SLC7A6. PMID 14770309, 14770310.
- Sodium [extracellular] + L-Asparagine [cytoplasm] + L-Isoleucine [extracellular] -> Sodium [cytoplasm] + L-Asparagine [extracellular] + L-Isoleucine [cytoplasm]. Y+Lat2 Utilized Transport, encoded by SLC7A6. PMID 14770309, 14770310.
- Sodium [extracellular] + L-Asparagine [extracellular] + L-Isoleucine [cytoplasm] -> Sodium [cytoplasm] + L-Asparagine [cytoplasm] + L-Isoleucine [extracellular]. Y+Lat2 Utilized Transport, encoded by SLC7A6. PMID 14770309, 14770310.
- L-Asparagine [cytoplasm] + L-Lysine [extracellular] -> L-Asparagine [extracellular] + L-Lysine [cytoplasm]. Amino Acid-Polyamine-Organocation (Apc) Tcdb:2.A.3.8.15, encoded by SLC7A9. PMID 14770309, 14770310.
- Sodium [extracellular] + L-Asparagine [extracellular] + L-Lysine [cytoplasm] -> Sodium [cytoplasm] + L-Asparagine [cytoplasm] + L-Lysine [extracellular]. Y+Lat2 Utilized Transport, encoded by SLC7A6. PMID 14770309, 14770310.
- L-Asparagine [cytoplasm] + Ornithine [extracellular] -> Ornithine [cytoplasm] + L-Asparagine [extracellular]. Amino Acid-Polyamine-Organocation (Apc) Tcdb:2.A.3.8.15, encoded by SLC7A9. PMID 14770309, 14770310.
- Sodium [extracellular] + Ornithine [cytoplasm] + L-Asparagine [extracellular] -> Sodium [cytoplasm] + L-Asparagine [cytoplasm] + Ornithine [extracellular]. Y+Lat2 Utilized Transport, encoded by SLC7A6. PMID 14770309, 14770310.
- L-Asparagine [cytoplasm] + L-Histidine [extracellular] -> L-Asparagine [extracellular] + L-Histidine [cytoplasm]. Amino Acid-Polyamine-Organocation (Apc) Tcdb:2.A.3.8.15, encoded by SLC7A9. PMID 14770309, 14770310.
- Sodium [extracellular] + L-Asparagine [extracellular] + L-Histidine [cytoplasm] -> Sodium [cytoplasm] + L-Asparagine [cytoplasm] + L-Histidine [extracellular]. Y+Lat2 Utilized Transport, encoded by SLC7A6. PMID 14770309, 14770310.
- L-Asparagine [cytoplasm] + L-Citrulline [extracellular] -> L-Asparagine [extracellular] + L-Citrulline [cytoplasm]. Amino Acid-Polyamine-Organocation (Apc) Tcdb:2.A.3.8.15, encoded by SLC7A9. PMID 14770309, 14770310.
- Sodium [extracellular] + L-Asparagine [extracellular] + L-Citrulline [cytoplasm] -> Sodium [cytoplasm] + L-Asparagine [cytoplasm] + L-Citrulline [extracellular]. Y+Lat2 Utilized Transport, encoded by SLC7A6. PMID 14770309, 14770310.
- L-Asparagine [extracellular] <-> L-Asparagine [cytoplasm]. Major Facilitator (Mfs) Tcdb:2.A.1.44.1, encoded by SLC43A1. PMID 10049700, 10574970, 11389679, 11557028, 11564694, 12824232, 12930836, 14574404, 16288981, 911815.
- L-Citrulline [cytoplasm] + L-Histidine [extracellular] <-> L-Histidine [cytoplasm] + L-Citrulline [extracellular]. Y+Lat2 Utilized Transport, encoded by SLC7A6. PMID 14770309, 14770310.
- Glycine [cytoplasm] + L-Citrulline [extracellular] -> Glycine [extracellular] + L-Citrulline [cytoplasm]. Amino Acid-Polyamine-Organocation (Apc) Tcdb:2.A.3.8.15, encoded by SLC7A9. PMID 14770309, 14770310.
- Sodium [extracellular] + Glycine [extracellular] + L-Citrulline [cytoplasm] -> Sodium [cytoplasm] + Glycine [cytoplasm] + L-Citrulline [extracellular]. Y+Lat2 Utilized Transport, encoded by SLC7A6. PMID 14770309, 14770310.
- L-Glutamine [cytoplasm] + L-Citrulline [extracellular] -> L-Glutamine [extracellular] + L-Citrulline [cytoplasm]. Amino Acid-Polyamine-Organocation (Apc) Tcdb:2.A.3.8.15, encoded by SLC7A9. PMID 14770309, 14770310.
- Sodium [extracellular] + L-Glutamine [extracellular] + L-Citrulline [cytoplasm] -> Sodium [cytoplasm] + L-Glutamine [cytoplasm] + L-Citrulline [extracellular]. Y+Lat2 Utilized Transport, encoded by SLC7A6. PMID 14770309, 14770310.
- L-Serine [cytoplasm] + L-Citrulline [extracellular] -> L-Serine [extracellular] + L-Citrulline [cytoplasm]. Amino Acid-Polyamine-Organocation (Apc) Tcdb:2.A.3.8.15, encoded by SLC7A9. PMID 14770309, 14770310.
- Sodium [extracellular] + L-Serine [extracellular] + L-Citrulline [cytoplasm] -> Sodium [cytoplasm] + L-Serine [cytoplasm] + L-Citrulline [extracellular]. Y+Lat2 Utilized Transport, encoded by SLC7A6. PMID 14770309, 14770310.
- L-Methionine [cytoplasm] + L-Citrulline [extracellular] -> L-Citrulline [cytoplasm] + L-Methionine [extracellular]. Amino Acid-Polyamine-Organocation (Apc) Tcdb:2.A.3.8.15, encoded by SLC7A9. PMID 14770309, 14770310.
- Sodium [extracellular] + L-Citrulline [cytoplasm] + L-Methionine [extracellular] -> Sodium [cytoplasm] + L-Methionine [cytoplasm] + L-Citrulline [extracellular]. Y+Lat2 Utilized Transport, encoded by SLC7A6. PMID 14770309, 14770310.
- L-Tryptophan [cytoplasm] + L-Citrulline [extracellular] -> L-Citrulline [cytoplasm] + L-Tryptophan [extracellular]. Amino Acid-Polyamine-Organocation (Apc) Tcdb:2.A.3.8.15, encoded by SLC7A9. PMID 14770309, 14770310.
- Sodium [extracellular] + L-Citrulline [cytoplasm] + L-Tryptophan [extracellular] -> Sodium [cytoplasm] + L-Tryptophan [cytoplasm] + L-Citrulline [extracellular]. Y+Lat2 Utilized Transport, encoded by SLC7A6. PMID 14770309, 14770310.
- L-Phenylalanine [cytoplasm] + L-Citrulline [extracellular] -> L-Citrulline [cytoplasm] + L-Phenylalanine [extracellular]. Amino Acid-Polyamine-Organocation (Apc) Tcdb:2.A.3.8.15, encoded by SLC7A9. PMID 14770309, 14770310.
- Sodium [extracellular] + L-Citrulline [cytoplasm] + L-Phenylalanine [extracellular] -> Sodium [cytoplasm] + L-Phenylalanine [cytoplasm] + L-Citrulline [extracellular]. Y+Lat2 Utilized Transport, encoded by SLC7A6. PMID 14770309, 14770310.
- L-Tyrosine [cytoplasm] + L-Citrulline [extracellular] -> L-Citrulline [cytoplasm] + L-Tyrosine [extracellular]. Amino Acid-Polyamine-Organocation (Apc) Tcdb:2.A.3.8.15, encoded by SLC7A9. PMID 14770309, 14770310.
- Sodium [extracellular] + L-Citrulline [cytoplasm] + L-Tyrosine [extracellular] -> Sodium [cytoplasm] + L-Tyrosine [cytoplasm] + L-Citrulline [extracellular]. Y+Lat2 Utilized Transport, encoded by SLC7A6. PMID 14770309, 14770310.
- L-Cysteine [cytoplasm] + L-Citrulline [extracellular] -> L-Cysteine [extracellular] + L-Citrulline [cytoplasm]. Amino Acid-Polyamine-Organocation (Apc) Tcdb:2.A.3.8.15, encoded by SLC7A9. PMID 14770309, 14770310.
- Sodium [extracellular] + L-Cysteine [extracellular] + L-Citrulline [cytoplasm] -> Sodium [cytoplasm] + L-Cysteine [cytoplasm] + L-Citrulline [extracellular]. Y+Lat2 Utilized Transport, encoded by SLC7A6. PMID 14770309, 14770310.
- L-Leucine [cytoplasm] + L-Citrulline [extracellular] -> L-Citrulline [cytoplasm] + L-Leucine [extracellular]. Amino Acid-Polyamine-Organocation (Apc) Tcdb:2.A.3.8.15, encoded by SLC7A9. PMID 14770309, 14770310.
- Sodium [extracellular] + L-Citrulline [cytoplasm] + L-Leucine [extracellular] -> Sodium [cytoplasm] + L-Leucine [cytoplasm] + L-Citrulline [extracellular]. Y+Lat2 Utilized Transport, encoded by SLC7A6. PMID 14770309, 14770310.
- L-Proline [cytoplasm] + L-Citrulline [extracellular] -> L-Citrulline [cytoplasm] + L-Proline [extracellular]. Amino Acid-Polyamine-Organocation (Apc) Tcdb:2.A.3.8.15, encoded by SLC7A9. PMID 14770309, 14770310.
- Sodium [extracellular] + L-Citrulline [cytoplasm] + L-Proline [extracellular] -> Sodium [cytoplasm] + L-Proline [cytoplasm] + L-Citrulline [extracellular]. Y+Lat2 Utilized Transport, encoded by SLC7A6. PMID 14770309, 14770310.
- L-Valine [cytoplasm] + L-Citrulline [extracellular] -> L-Citrulline [cytoplasm] + L-Valine [extracellular]. Amino Acid-Polyamine-Organocation (Apc) Tcdb:2.A.3.8.15, encoded by SLC7A9. PMID 14770309, 14770310.
- Sodium [extracellular] + L-Citrulline [cytoplasm] + L-Valine [extracellular] -> Sodium [cytoplasm] + L-Valine [cytoplasm] + L-Citrulline [extracellular]. Y+Lat2 Utilized Transport, encoded by SLC7A6. PMID 14770309, 14770310.
- L-Threonine [cytoplasm] + L-Citrulline [extracellular] -> L-Threonine [extracellular] + L-Citrulline [cytoplasm]. Amino Acid-Polyamine-Organocation (Apc) Tcdb:2.A.3.8.15, encoded by SLC7A9. PMID 14770309, 14770310.
- Sodium [extracellular] + L-Threonine [extracellular] + L-Citrulline [cytoplasm] -> Sodium [cytoplasm] + L-Threonine [cytoplasm] + L-Citrulline [extracellular]. Y+Lat2 Utilized Transport, encoded by SLC7A6. PMID 14770309, 14770310.
- L-Homoserine [cytoplasm] + L-Citrulline [extracellular] -> L-Citrulline [cytoplasm] + L-Homoserine [extracellular]. Amino Acid-Polyamine-Organocation (Apc) Tcdb:2.A.3.8.15, encoded by SLC7A9. PMID 14770309, 14770310.
- Sodium [extracellular] + L-Citrulline [cytoplasm] + L-Homoserine [extracellular] -> Sodium [cytoplasm] + L-Homoserine [cytoplasm] + L-Citrulline [extracellular]. Y+Lat2 Utilized Transport, encoded by SLC7A6. PMID 14770309, 14770310.
- L-Isoleucine [cytoplasm] + L-Citrulline [extracellular] -> L-Citrulline [cytoplasm] + L-Isoleucine [extracellular]. Amino Acid-Polyamine-Organocation (Apc) Tcdb:2.A.3.8.15, encoded by SLC7A9. PMID 14770309, 14770310.
- Sodium [extracellular] + L-Citrulline [cytoplasm] + L-Isoleucine [extracellular] -> Sodium [cytoplasm] + L-Isoleucine [cytoplasm] + L-Citrulline [extracellular]. Y+Lat2 Utilized Transport, encoded by SLC7A6. PMID 14770309, 14770310.
- L-Citrulline [extracellular] <-> L-Citrulline [cytoplasm]. Transport of Citrate, no gene assigned.
- L-Isoleucine [extracellular] <-> L-Isoleucine [cytoplasm]. Transport of L-Isoleucine  via Diffusion, encoded by SLC43A1 or SLC43A2. PMID 12930836, 14624363, 15659399.
- Glycine [extracellular] + L-Isoleucine [cytoplasm] <-> Glycine [cytoplasm] + L-Isoleucine [extracellular]. Amino Acid-Polyamine-Organocation (Apc) Tcdb:2.A.3.8.1, encoded by SLC7A5. PMID 14770309, 14770310.
- L-Cysteine [cytoplasm] + Glycine [extracellular] <-> L-Cysteine [extracellular] + Glycine [cytoplasm]. L-Cysteine/Glycine Reversible Exchanger, encoded by (SLC3A2 and SLC7A8) or (SLC3A2 and SLC7A8) or (SLC7A10 and SLC3A2). PMID 10734121, 10863037, 14770310. Merged CYSGLYexR and CYSGLYex - (May 2011) IT
- Sodium [extracellular] + L-Cysteine [extracellular] + L-Glutamine [cytoplasm] -> Sodium [cytoplasm] + L-Cysteine [cytoplasm] + L-Glutamine [extracellular]. L-Cysteine/L-Glutamine Na-Dependent Exchange (Cys-L In), encoded by SLC1A5. PMID 14530974. SAB see Kanai and Hediger 2004 (2003), PMID 14530974
- L-Cysteine [extracellular] <-> L-Cysteine [cytoplasm]. Transport of L-Cysteine  via Diffusion, encoded by SLC43A2. PMID 14624363, 15659399.
- Sodium [extracellular] + L-Cysteine [cytoplasm] + L-Glutamine [extracellular] -> Sodium [cytoplasm] + L-Cysteine [extracellular] + L-Glutamine [cytoplasm]. L-Cysteine/L-Glutamine Na-Dependent Exchange (Gln-L In), encoded by SLC1A5. PMID 14530974. SAB see Kanai and Hediger 2004 (2003), PMID 14530974
- Sodium [extracellular] + L-Cysteine [extracellular] + L-Serine [cytoplasm] -> Sodium [cytoplasm] + L-Cysteine [cytoplasm] + L-Serine [extracellular]. L-Serine/L-Cysteine Na-Dependent Exchange (Cys-L In), encoded by SLC1A4 or SLC1A5. PMID 14530974. SAB see Kanai and Hediger 2004 (2003), PMID 14530974
- Sodium [extracellular] + L-Cysteine [cytoplasm] + L-Serine [extracellular] -> Sodium [cytoplasm] + L-Cysteine [extracellular] + L-Serine [cytoplasm]. L-Serine/L-Cysteine Na-Dependent Exchange (Ser-L In), encoded by SLC1A4 or SLC1A5. PMID 14530974. SAB see Kanai and Hediger 2004 (2003), PMID 14530974
- Sodium [extracellular] + L-Cysteine [extracellular] -> Sodium [cytoplasm] + L-Cysteine [cytoplasm]. Transport of L-Cysteine   via Sodium Symport, Reversible, encoded by SLC6A14 or SLC38A2 or (SLC6A19 and CLTRN) or (SLC6A19 and ACE2). PMID 11133652, 12719981.
- Sodium [extracellular] + L-Cysteine [cytoplasm] + L-Threonine [extracellular] -> Sodium [cytoplasm] + L-Cysteine [extracellular] + L-Threonine [cytoplasm]. L-Cysteine/L-Threonine Na-Dependent Exchange (Thr-L In), encoded by SLC1A4 or SLC1A5. PMID 14530974. SAB see Kanai and Hediger 2004 (2003), PMID 14530974
- Sodium [extracellular] + L-Cysteine [extracellular] + L-Threonine [cytoplasm] -> Sodium [cytoplasm] + L-Cysteine [cytoplasm] + L-Threonine [extracellular]. L-Cysteine/L-Threonine Na-Dependent Exchange (Cys-L In), encoded by SLC1A4 or SLC1A5. PMID 14530974. SAB see Kanai and Hediger 2004 (2003), PMID 14530974
- L-Cysteine [cytoplasm] + L-Serine [extracellular] <-> L-Cysteine [extracellular] + L-Serine [cytoplasm]. Amino Acid-Polyamine-Organocation (Apc) Tcdb:2.A.3.8.1, encoded by SLC7A5. PMID 14770309, 14770310.
- L-Cysteine [cytoplasm] + L-Methionine [extracellular] <-> L-Cysteine [extracellular] + L-Methionine [cytoplasm]. Amino Acid-Polyamine-Organocation (Apc) Tcdb:2.A.3.8.1, encoded by SLC7A5. PMID 14770309, 14770310.
- L-Cysteine [cytoplasm] + L-Tryptophan [extracellular] <-> L-Cysteine [extracellular] + L-Tryptophan [cytoplasm]. Amino Acid-Polyamine-Organocation (Apc) Tcdb:2.A.3.8.1, encoded by SLC7A5. PMID 14770309, 14770310.
- L-Cysteine [cytoplasm] + L-Phenylalanine [extracellular] <-> L-Cysteine [extracellular] + L-Phenylalanine [cytoplasm]. Amino Acid-Polyamine-Organocation (Apc) Tcdb:2.A.3.8.1, encoded by SLC7A5. PMID 14770309, 14770310.
- L-Cysteine [cytoplasm] + L-Tyrosine [extracellular] <-> L-Cysteine [extracellular] + L-Tyrosine [cytoplasm]. Amino Acid-Polyamine-Organocation (Apc) Tcdb:2.A.3.8.1, encoded by SLC7A5. PMID 14770309, 14770310.
- L-Cysteine [extracellular] + L-Leucine [cytoplasm] <-> L-Cysteine [cytoplasm] + L-Leucine [extracellular]. Amino Acid-Polyamine-Organocation (Apc) Tcdb:2.A.3.8.1, encoded by SLC7A5. PMID 14770309, 14770310.
- L-Cysteine [extracellular] + L-Proline [cytoplasm] <-> L-Cysteine [cytoplasm] + L-Proline [extracellular]. Amino Acid-Polyamine-Organocation (Apc) Tcdb:2.A.3.8.1, encoded by SLC7A5. PMID 14770309, 14770310.
- L-Cysteine [extracellular] + L-Valine [cytoplasm] <-> L-Cysteine [cytoplasm] + L-Valine [extracellular]. Amino Acid-Polyamine-Organocation (Apc) Tcdb:2.A.3.8.1, encoded by SLC7A5. PMID 14770309, 14770310.
- L-Cysteine [extracellular] + L-Threonine [cytoplasm] <-> L-Cysteine [cytoplasm] + L-Threonine [extracellular]. Amino Acid-Polyamine-Organocation (Apc) Tcdb:2.A.3.8.1, encoded by SLC7A5. PMID 14770309, 14770310.
- L-Cysteine [extracellular] + L-Homoserine [cytoplasm] <-> L-Cysteine [cytoplasm] + L-Homoserine [extracellular]. Amino Acid-Polyamine-Organocation (Apc) Tcdb:2.A.3.8.1, encoded by SLC7A5. PMID 14770309, 14770310.
- L-Cysteine [extracellular] + L-Isoleucine [cytoplasm] <-> L-Cysteine [cytoplasm] + L-Isoleucine [extracellular]. Amino Acid-Polyamine-Organocation (Apc) Tcdb:2.A.3.8.1, encoded by SLC7A5. PMID 14770309, 14770310.
- Sodium [extracellular] + L-Cysteine [cytoplasm] + Glycine [extracellular] -> Sodium [cytoplasm] + L-Cysteine [extracellular] + Glycine [cytoplasm]. Y+Lat2 Utilized Transport, encoded by SLC7A6. PMID 14770309, 14770310.
- Sodium [extracellular] + L-Cysteine [extracellular] + Glycine [cytoplasm] -> Sodium [cytoplasm] + L-Cysteine [cytoplasm] + Glycine [extracellular]. Y+Lat2 Utilized Transport, encoded by SLC7A6. PMID 14770309, 14770310.
- Sodium [extracellular] + L-Cysteine [cytoplasm] + L-Methionine [extracellular] -> Sodium [cytoplasm] + L-Cysteine [extracellular] + L-Methionine [cytoplasm]. Y+Lat2 Utilized Transport, encoded by SLC7A6. PMID 14770309, 14770310.
- Sodium [extracellular] + L-Cysteine [extracellular] + L-Methionine [cytoplasm] -> Sodium [cytoplasm] + L-Cysteine [cytoplasm] + L-Methionine [extracellular]. Y+Lat2 Utilized Transport, encoded by SLC7A6. PMID 14770309, 14770310.
- Sodium [extracellular] + L-Cysteine [cytoplasm] + L-Tryptophan [extracellular] -> Sodium [cytoplasm] + L-Cysteine [extracellular] + L-Tryptophan [cytoplasm]. Y+Lat2 Utilized Transport, encoded by SLC7A6. PMID 14770309, 14770310.
- Sodium [extracellular] + L-Cysteine [extracellular] + L-Tryptophan [cytoplasm] -> Sodium [cytoplasm] + L-Cysteine [cytoplasm] + L-Tryptophan [extracellular]. Y+Lat2 Utilized Transport, encoded by SLC7A6. PMID 14770309, 14770310.
- Sodium [extracellular] + L-Cysteine [cytoplasm] + L-Phenylalanine [extracellular] -> Sodium [cytoplasm] + L-Cysteine [extracellular] + L-Phenylalanine [cytoplasm]. Y+Lat2 Utilized Transport, encoded by SLC7A6. PMID 14770309, 14770310.
- Sodium [extracellular] + L-Cysteine [extracellular] + L-Phenylalanine [cytoplasm] -> Sodium [cytoplasm] + L-Cysteine [cytoplasm] + L-Phenylalanine [extracellular]. Y+Lat2 Utilized Transport, encoded by SLC7A6. PMID 14770309, 14770310.
- Sodium [extracellular] + L-Cysteine [cytoplasm] + L-Tyrosine [extracellular] -> Sodium [cytoplasm] + L-Cysteine [extracellular] + L-Tyrosine [cytoplasm]. Y+Lat2 Utilized Transport, encoded by SLC7A6. PMID 14770309, 14770310.
- Sodium [extracellular] + L-Cysteine [extracellular] + L-Tyrosine [cytoplasm] -> Sodium [cytoplasm] + L-Cysteine [cytoplasm] + L-Tyrosine [extracellular]. Y+Lat2 Utilized Transport, encoded by SLC7A6. PMID 14770309, 14770310.
- Sodium [extracellular] + L-Cysteine [cytoplasm] + L-Leucine [extracellular] -> Sodium [cytoplasm] + L-Cysteine [extracellular] + L-Leucine [cytoplasm]. Y+Lat2 Utilized Transport, encoded by SLC7A6. PMID 14770309, 14770310.
- Sodium [extracellular] + L-Cysteine [extracellular] + L-Leucine [cytoplasm] -> Sodium [cytoplasm] + L-Cysteine [cytoplasm] + L-Leucine [extracellular]. Y+Lat2 Utilized Transport, encoded by SLC7A6. PMID 14770309, 14770310.
- Sodium [extracellular] + L-Cysteine [cytoplasm] + L-Proline [extracellular] -> Sodium [cytoplasm] + L-Cysteine [extracellular] + L-Proline [cytoplasm]. Y+Lat2 Utilized Transport, encoded by SLC7A6. PMID 14770309, 14770310.
- Sodium [extracellular] + L-Cysteine [extracellular] + L-Proline [cytoplasm] -> Sodium [cytoplasm] + L-Cysteine [cytoplasm] + L-Proline [extracellular]. Y+Lat2 Utilized Transport, encoded by SLC7A6. PMID 14770309, 14770310.
- Sodium [extracellular] + L-Cysteine [cytoplasm] + L-Valine [extracellular] -> Sodium [cytoplasm] + L-Cysteine [extracellular] + L-Valine [cytoplasm]. Y+Lat2 Utilized Transport, encoded by SLC7A6. PMID 14770309, 14770310.
- Sodium [extracellular] + L-Cysteine [extracellular] + L-Valine [cytoplasm] -> Sodium [cytoplasm] + L-Cysteine [cytoplasm] + L-Valine [extracellular]. Y+Lat2 Utilized Transport, encoded by SLC7A6. PMID 14770309, 14770310.
- Sodium [extracellular] + L-Cysteine [cytoplasm] + L-Homoserine [extracellular] -> Sodium [cytoplasm] + L-Cysteine [extracellular] + L-Homoserine [cytoplasm]. Y+Lat2 Utilized Transport, encoded by SLC7A6. PMID 14770309, 14770310.
- Sodium [extracellular] + L-Cysteine [extracellular] + L-Homoserine [cytoplasm] -> Sodium [cytoplasm] + L-Cysteine [cytoplasm] + L-Homoserine [extracellular]. Y+Lat2 Utilized Transport, encoded by SLC7A6. PMID 14770309, 14770310.